A KEGG organism pathway
Organism: Thermoproteus uzoniensis (Prokaryotes > Archaea > Thermoproteota > Thermoproteus) (part 3 of 4)
Derived from the reference map by orthology, which does not show that the pathway is active here.

Reaction sequence 42
(4) 4-Amino-5-hydroxymethyl-2-methylpyrimidine diphosphate + 4-Methyl-5-(2-phosphooxyethyl)thiazole <=> Thiamin monophosphate. 4-Amino-5-hydroxymethyl-2-methylpyrimidine diphosphate + 4-Methyl-5-(2-phosphooxyethyl)thiazole <=> Diphosphate + Thiamin monophosphate (R03223, EC 2.5.1.3). Catalysed by hydroxymethylpyrimidine kinase / phosphomethylpyrimidine kinase / thiamine-phosphate diphosphorylase: TUZN_0613.

Reaction sequence 43 (genes listed for only part of it)
(1) 3-Phospho-D-glycerate <=> 3-Phosphonooxypyruvate. 3-Phospho-D-glycerate + NAD+ <=> 3-Phosphonooxypyruvate + NADH + H+ (R01513, EC 1.1.1.95). Catalysed by D-3-phosphoglycerate dehydrogenase / 2-oxoglutarate reductase: TUZN_1375.
(2) 3-Phosphonooxypyruvate <=> O-Phospho-L-serine. Reaction R04173. No gene is listed for this step.
(3) O-Phospho-L-serine <=> L-Serine. O-Phospho-L-serine + H2O <=> L-Serine + Orthophosphate (R00582, EC 3.1.3.3). Catalysed by phosphoserine phosphatase: TUZN_0321.

Reaction sequence 44 (genes listed for only part of it)
(1) Siroheme <=> 12,18-Didecarboxysiroheme. Reaction R12000. No gene is listed for this step.
(2) 12,18-Didecarboxysiroheme <=> Fe-coproporphyrin III (R12001). Catalysed by Fe-coproporphyrin III synthase: TUZN_1278.
(3) Fe-coproporphyrin III <=> Heme. Fe-coproporphyrin III + 2 S-Adenosyl-L-methionine <=> Heme + 2 CO2 + 2 5'-Deoxyadenosine + 2 L-Methionine (R12002, EC 1.3.98.6). Catalysed by AdoMet-dependent heme synthase: TUZN_1222.

Further reactions
Acetoacetyl-[acp] <=> (3R)-3-Hydroxybutanoyl-[acyl-carrier protein]. (3R)-3-Hydroxybutanoyl-[acyl-carrier protein] + NADP+ <=> Acetoacetyl-[acp] + NADPH + H+ (R04533, EC 1.1.1.100). Catalysed by 3-oxoacyl-[acyl-carrier protein] reductase: TUZN_0431, TUZN_1259, TUZN_1590.
3-Oxohexanoyl-[acp] <=> (3R)-3-Hydroxyhexanoyl-[acyl-carrier protein]. (3R)-3-Hydroxyhexanoyl-[acyl-carrier protein] + NADP+ <=> 3-Oxohexanoyl-[acp] + NADPH + H+ (R04953, EC 1.1.1.100). Catalysed by 3-oxoacyl-[acyl-carrier protein] reductase: TUZN_0431, TUZN_1259, TUZN_1590.
3-Oxooctanoyl-[acp] <=> (3R)-3-Hydroxyoctanoyl-[acyl-carrier protein]. (3R)-3-Hydroxyoctanoyl-[acyl-carrier protein] + NADP+ <=> 3-Oxooctanoyl-[acp] + NADPH + H+ (R04536, EC 1.1.1.100). Catalysed by 3-oxoacyl-[acyl-carrier protein] reductase: TUZN_0431, TUZN_1259, TUZN_1590.
3-Oxodecanoyl-[acp] <=> (3R)-3-Hydroxydecanoyl-[acyl-carrier protein]. (3R)-3-Hydroxydecanoyl-[acyl-carrier protein] + NADP+ <=> 3-Oxodecanoyl-[acp] + NADPH (R04534, EC 1.1.1.100). Catalysed by 3-oxoacyl-[acyl-carrier protein] reductase: TUZN_0431, TUZN_1259, TUZN_1590.
3-Oxododecanoyl-[acp] <=> (3R)-3-Hydroxydodecanoyl-[acyl-carrier protein]. (3R)-3-Hydroxydodecanoyl-[acyl-carrier protein] + NADP+ <=> 3-Oxododecanoyl-[acp] + NADPH + H+ (R04964, EC 1.1.1.100). Catalysed by 3-oxoacyl-[acyl-carrier protein] reductase: TUZN_0431, TUZN_1259, TUZN_1590.
3-Oxotetradecanoyl-[acp] <=> (3R)-3-Hydroxytetradecanoyl-[acyl-carrier protein]. (3R)-3-Hydroxytetradecanoyl-[acyl-carrier protein] + NADP+ <=> 3-Oxotetradecanoyl-[acp] + NADPH + H+ (R04566, EC 1.1.1.100). Catalysed by 3-oxoacyl-[acyl-carrier protein] reductase: TUZN_0431, TUZN_1259, TUZN_1590.
3-Oxohexadecanoyl-[acp] <=> (3R)-3-Hydroxypalmitoyl-[acyl-carrier protein]. (3R)-3-Hydroxypalmitoyl-[acyl-carrier protein] + NADP+ <=> 3-Oxohexadecanoyl-[acp] + NADPH + H+ (R04543, EC 1.1.1.100). Catalysed by 3-oxoacyl-[acyl-carrier protein] reductase: TUZN_0431, TUZN_1259, TUZN_1590.
Propenoyl-CoA <=> Propanoyl-CoA. Propanoyl-CoA + NADP+ <=> Propenoyl-CoA + NADPH + H+ (R00919, EC 1.3.1.84). Catalysed by acryloyl-coenzyme A reductase: TUZN_1795.
3-Oxo-OPC8-CoA <=> OPC6-CoA. OPC6-CoA + Acetyl-CoA <=> CoA + 3-Oxo-OPC8-CoA (R07891, EC 2.3.1.16). Catalysed by acetyl-CoA acyltransferase: TUZN_0689.
3-Oxo-OPC6-CoA <=> OPC4-CoA. OPC4-CoA + Acetyl-CoA <=> CoA + 3-Oxo-OPC6-CoA (R07895, EC 2.3.1.16). Catalysed by acetyl-CoA acyltransferase: TUZN_0689.
3-Oxo-OPC4-CoA <=> (+)-7-Isojasmonic acid CoA. (+)-7-Isojasmonic acid CoA + Acetyl-CoA <=> CoA + 3-Oxo-OPC4-CoA (R07899, EC 2.3.1.16). Catalysed by acetyl-CoA acyltransferase: TUZN_0689.
Dolichyl phosphate <=> N-Acetyl-D-glucosaminyldiphosphodolichol. UDP-N-acetyl-alpha-D-glucosamine + Dolichyl phosphate <=> UMP + N-Acetyl-D-glucosaminyldiphosphodolichol (R05969, EC 2.7.8.15). Catalysed by UDP-N-acetylglucosamine--dolichyl-phosphate N-acetylglucosaminephosphotransferase: TUZN_0372.
(GlcNAc)2 (Man)3 (PP-Dol)1 <=> (GlcNAc)2 (Man)4 (PP-Dol)1. G00005 + GDP-D-mannose <=> G10526 + GDP (R06127, EC 2.4.1.131). Catalysed by alpha-1,2-mannosyltransferase: TUZN_2233.
(GlcNAc)2 (Man)4 (PP-Dol)1 <=> (GlcNAc)2 (Man)5 (PP-Dol)1. G10526 + GDP-D-mannose <=> G00006 + GDP (R06128, EC 2.4.1.131). Catalysed by alpha-1,2-mannosyltransferase: TUZN_2233.
Pyruvate <=> Phosphoenolpyruvate. ATP + Pyruvate + Orthophosphate <=> AMP + Phosphoenolpyruvate + Diphosphate (R00206, EC 2.7.9.1). Catalysed by pyruvate, orthophosphate dikinase: TUZN_0322.
2-Oxoglutarate <=> L-Glutamate. L-Glutamate + NADP+ + H2O <=> 2-Oxoglutarate + Ammonia + NADPH + H+ (R00248, EC 1.4.1.13). Catalysed by glutamate synthase (NADPH) small chain: TUZN_1489.
D-Fructose 1,6-bisphosphate <=> D-Fructose 6-phosphate. D-Fructose 1,6-bisphosphate + H2O <=> D-Fructose 6-phosphate + Orthophosphate (R00762, EC 3.1.3.11). Catalysed by fructose 1,6-bisphosphate aldolase/phosphatase: TUZN_1742.
D-Erythrose 4-phosphate + Glycerone phosphate <=> Sedoheptulose 1,7-bisphosphate. Sedoheptulose 1,7-bisphosphate <=> Glycerone phosphate + D-Erythrose 4-phosphate (R01829, EC 4.1.2.13). Catalysed by fructose-bisphosphate aldolase, class I: TUZN_0390.
GTP <=> Formamidopyrimidine nucleoside triphosphate. GTP + H2O <=> Formamidopyrimidine nucleoside triphosphate (R00428, EC 3.5.4.16). Catalysed by GTP cyclohydrolase IA: TUZN_1311.
Formamidopyrimidine nucleoside triphosphate <=> 2,5-Diaminopyrimidine nucleoside triphosphate. Formamidopyrimidine nucleoside triphosphate + H2O <=> 2,5-Diaminopyrimidine nucleoside triphosphate + Formate (R05046, EC 3.5.4.16). Catalysed by GTP cyclohydrolase IA: TUZN_1311.
2,5-Diaminopyrimidine nucleoside triphosphate <=> 2,5-Diamino-6-(5'-triphosphoryl-3',4'-trihydroxy-2'-oxopentyl)-amino-4-oxopyrimidine (R05048, EC 3.5.4.16). Catalysed by GTP cyclohydrolase IA: TUZN_1311.
2,5-Diamino-6-(5'-triphosphoryl-3',4'-trihydroxy-2'-oxopentyl)-amino-4-oxopyrimidine <=> 7,8-Dihydroneopterin 3'-triphosphate. 7,8-Dihydroneopterin 3'-triphosphate + H2O <=> 2,5-Diamino-6-(5'-triphosphoryl-3',4'-trihydroxy-2'-oxopentyl)-amino-4-oxopyrimidine (R04639, EC 3.5.4.16). Catalysed by GTP cyclohydrolase IA: TUZN_1311.
6-(Hydroxymethyl)-7,8-dihydropterin <=> 6-Hydroxymethyl-7,8-dihydropterin diphosphate. ATP + 6-(Hydroxymethyl)-7,8-dihydropterin <=> AMP + 6-Hydroxymethyl-7,8-dihydropterin diphosphate (R03503, EC 2.7.6.3). Catalysed by 2-amino-4-hydroxy-6-hydroxymethyldihydropteridine diphosphokinase: TUZN_0594.
6-(Hydroxymethyl)-7,8-dihydropterin <=> Dihydropteroate. 6-(Hydroxymethyl)-7,8-dihydropterin + 4-Aminobenzoate <=> Dihydropteroate + H2O (R03066, EC 2.5.1.15). Catalysed by dihydropteroate synthase: TUZN_0293.
6-Hydroxymethyl-7,8-dihydropterin diphosphate <=> Dihydropteroate. 6-Hydroxymethyl-7,8-dihydropterin diphosphate + 4-Aminobenzoate <=> Diphosphate + Dihydropteroate (R03067, EC 2.5.1.15). Catalysed by dihydropteroate synthase: TUZN_0293.
5'-Methylthioadenosine <=> S-Methyl-5-thio-D-ribose 1-phosphate. 5'-Methylthioadenosine + Orthophosphate <=> Adenine + S-Methyl-5-thio-D-ribose 1-phosphate (R01402, EC 2.4.2.28). Catalysed by 5'-methylthioadenosine phosphorylase: TUZN_0732, TUZN_1506.
S-Methyl-5-thio-D-ribose 1-phosphate <=> S-Methyl-5-thio-D-ribulose 1-phosphate (R04420, EC 5.3.1.23). Catalysed by methylthioribose-1-phosphate isomerase: TUZN_0446.
1-(5'-Phosphoribosyl)-5-amino-4-(N-succinocarboxamide)-imidazole <=> 1-(5'-Phosphoribosyl)-5-amino-4-imidazolecarboxamide. 1-(5'-Phosphoribosyl)-5-amino-4-(N-succinocarboxamide)-imidazole <=> Fumarate + 1-(5'-Phosphoribosyl)-5-amino-4-imidazolecarboxamide (R04559, EC 4.3.2.2). Catalysed by adenylosuccinate lyase: TUZN_0173.
1-(5'-Phosphoribosyl)-5-amino-4-imidazolecarboxamide <=> 1-(5'-Phosphoribosyl)-5-formamido-4-imidazolecarboxamide. Formate + ATP + 1-(5'-Phosphoribosyl)-5-amino-4-imidazolecarboxamide <=> ADP + Orthophosphate + 1-(5'-Phosphoribosyl)-5-formamido-4-imidazolecarboxamide (R06975, EC 6.3.4.23). Catalysed by 5-formaminoimidazole-4-carboxamide-1-(beta)-D-ribofuranosyl 5'-monophosphate synthetase: TUZN_0184, TUZN_0185.
L-2-Aminoadipate <=> 2-Oxoadipate. L-2-Aminoadipate + 2-Oxoglutarate <=> 2-Oxoadipate + L-Glutamate (R01939, EC 2.6.1.39). Catalysed by 2-aminoadipate transaminase: TUZN_0537.
alpha-D-Glucose 6-phosphate <=> beta-D-Glucose 6-phosphate (R02739, EC 5.3.1.9). Catalysed by glucose/mannose-6-phosphate isomerase: TUZN_0650.
L-Glutamate <=> L-Glutamyl-tRNA(Glu). tRNA(Glu) + L-Glutamate + ATP <=> L-Glutamyl-tRNA(Glu) + Diphosphate + AMP (R05578, EC 6.1.1.17). Catalysed by glutamyl-tRNA synthetase: TUZN_0663.
2-Phosphoglycolate <=> Glycolate. 2-Phosphoglycolate + H2O <=> Glycolate + Orthophosphate (R01334, EC 3.1.3.18). Catalysed by phosphoglycolate phosphatase: TUZN_1354; phosphoglycolate phosphatase: TUZN_0376.
Glycolate + Oxygen <=> Glyoxylate + Hydrogen peroxide (R00475, EC 1.1.3.15). Catalysed by glycolate dehydrogenase FAD-linked subunit: TUZN_0429, TUZN_0511.
Glyoxylate + L-Glutamate <=> 2-Oxoglutarate + Glycine. Glycine + 2-Oxoglutarate <=> Glyoxylate + L-Glutamate (R00372, EC 2.6.1.-). Catalysed by 2-aminoadipate transaminase: TUZN_0537.
Glyoxylate <=> Glycine. L-Alanine + Glyoxylate <=> Pyruvate + Glycine (R00369, EC 2.6.1.-). Catalysed by 2-aminoadipate transaminase: TUZN_0537.
Glycine <=> Ammonia. Glycine + Tetrahydrofolate + NAD+ <=> 5,10-Methylenetetrahydrofolate + Ammonia + CO2 + NADH + H+ (R01221, EC 1.4.1.27). Catalysed by dihydrolipoyl dehydrogenase: TUZN_0270, TUZN_1030.
3-Ketoglutaryl-[acp] methyl ester <=> 3-Hydroxyglutaryl-[acp] methyl ester. 3-Ketoglutaryl-[acp] methyl ester + NADPH + H+ <=> 3-Hydroxyglutaryl-[acp] methyl ester + NADP+ (R10116, EC 1.1.1.100). Catalysed by 3-oxoacyl-[acyl-carrier protein] reductase: TUZN_0431, TUZN_1259, TUZN_1590.
3-Ketopimeloyl-[acp] methyl ester <=> 3-Hydroxypimeloyl-[acp] methyl ester. 3-Ketopimeloyl-[acp] methyl ester + NADPH + H+ <=> 3-Hydroxypimeloyl-[acp] methyl ester + NADP+ (R10120, EC 1.1.1.100). Catalysed by 3-oxoacyl-[acyl-carrier protein] reductase: TUZN_0431, TUZN_1259, TUZN_1590.
Uridine <=> alpha-D-Ribose 1-phosphate. Uridine + Orthophosphate <=> Uracil + alpha-D-Ribose 1-phosphate (R01876, EC 2.4.2.3). Catalysed by uridine phosphorylase: TUZN_1687.
alpha-D-Ribose 1-phosphate <=> D-Ribose 1,5-bisphosphate. alpha-D-Ribose 1-phosphate + ATP <=> D-Ribose 1,5-bisphosphate + ADP (R13089, EC 2.7.1.239). Catalysed by alpha-D-ribose-1-phosphate 5-kinase (ATP): TUZN_1363, TUZN_1613.
D-Ribulose 1-phosphate <=> Glycerone phosphate. D-Ribulose 1-phosphate <=> Glycerone phosphate + Glycolaldehyde (R12696, EC 4.1.2.17). Catalysed by L-fuculose-phosphate aldolase: TUZN_1163.
Adenylyl-[sulfur-carrier protein] <=> Thiocarboxy-[sulfur-carrier protein]. [Enzyme]-S-sulfanylcysteine + Adenylyl-[sulfur-carrier protein] + Reduced acceptor <=> AMP + Thiocarboxy-[sulfur-carrier protein] + [Enzyme]-cysteine + Acceptor (R07461, EC 2.8.1.4). Catalysed by tRNA uracil 4-sulfurtransferase: TUZN_0258.
1,4-Dihydroxy-2-naphthoate + all-trans-Polyprenyl diphosphate <=> Demethylmenaquinol. all-trans-Polyprenyl diphosphate + 1,4-Dihydroxy-2-naphthoate <=> Demethylmenaquinol + Diphosphate + CO2 (R10757, EC 2.5.1.74). Catalysed by 1,4-dihydroxy-2-naphthoate polyprenyltransferase: TUZN_1005.
Demethylmenaquinol <=> Menaquinol. Demethylmenaquinol + S-Adenosyl-L-methionine <=> Menaquinol + S-Adenosyl-L-homocysteine (R09736, EC 2.1.1.163). Catalysed by demethylmenaquinone methyltransferase / 2-methoxy-6-polyprenyl-1,4-benzoquinol methylase: TUZN_0352.
4-Hydroxybenzoate + all-trans-Polyprenyl diphosphate <=> 4-Hydroxy-3-polyprenylbenzoate. all-trans-Polyprenyl diphosphate + 4-Hydroxybenzoate <=> 4-Hydroxy-3-polyprenylbenzoate + Diphosphate (R05000, EC 2.5.1.39). Catalysed by 4-hydroxybenzoate polyprenyltransferase: TUZN_0340.
4-Hydroxy-3-polyprenylbenzoate <=> 2-Polyprenylphenol. 2-Polyprenylphenol + CO2 <=> 4-Hydroxy-3-polyprenylbenzoate (R04985, EC 4.1.1.98). Catalysed by 4-hydroxy-3-polyprenylbenzoate decarboxylase: TUZN_0339; flavin prenyltransferase: TUZN_0735.
2-Methoxy-6-all-trans-polyprenyl-1,4-benzoquinol <=> 5-Methoxy-2-methyl-3-(all-trans-polyprenyl)benzene-1,4-diol. S-Adenosyl-L-methionine + 2-Methoxy-6-all-trans-polyprenyl-1,4-benzoquinol <=> S-Adenosyl-L-homocysteine + 5-Methoxy-2-methyl-3-(all-trans-polyprenyl)benzene-1,4-diol (R09737, EC 2.1.1.201). Catalysed by demethylmenaquinone methyltransferase / 2-methoxy-6-polyprenyl-1,4-benzoquinol methylase: TUZN_0352.
L-Aspartate 4-semialdehyde <=> (2S,4S)-4-Hydroxy-2,3,4,5-tetrahydrodipicolinate. L-Aspartate 4-semialdehyde + Pyruvate <=> (2S,4S)-4-Hydroxy-2,3,4,5-tetrahydrodipicolinate + H2O (R10147, EC 4.3.3.7). Catalysed by 4-hydroxy-tetrahydrodipicolinate synthase: TUZN_0181.
N-Succinyl-LL-2,6-diaminoheptanedioate <=> LL-2,6-Diaminoheptanedioate. N-Succinyl-LL-2,6-diaminoheptanedioate + H2O <=> Succinate + LL-2,6-Diaminoheptanedioate (R02734, EC 3.5.1.18). Catalysed by succinyl-diaminopimelate desuccinylase: TUZN_0202, TUZN_0420.
Cob(II)yrinate a,c diamide <=> Adenosyl cobyrinate a,c diamide. 2 ATP + 2 Cob(II)yrinate a,c diamide + [Reduced NADPH---hemoprotein reductase] <=> 2 Triphosphate + 2 Adenosyl cobyrinate a,c diamide + [Oxidized NADPH---hemoprotein reductase] (R12184, EC 2.5.1.17). Catalysed by cob(I)alamin adenosyltransferase: TUZN_1654.
Adenosyl cobyrinate hexaamide <=> Adenosyl cobinamide. ATP + Adenosyl cobyrinate hexaamide + (R)-1-Aminopropan-2-ol <=> ADP + Orthophosphate + Adenosyl cobinamide (R07302, EC 6.3.1.10). Catalysed by adenosylcobinamide-phosphate synthase: TUZN_0342.
Adenosyl cobyrinate hexaamide <=> Adenosyl cobinamide phosphate. Adenosyl cobyrinate hexaamide + D-1-Aminopropan-2-ol O-phosphate + ATP <=> Adenosyl cobinamide phosphate + ADP + Orthophosphate (R06529, EC 6.3.1.10). Catalysed by adenosylcobinamide-phosphate synthase: TUZN_0342.
Adenosyl cobinamide phosphate <=> Adenosine-GDP-cobinamide. Adenosyl cobinamide phosphate + GTP <=> Adenosine-GDP-cobinamide + Diphosphate (R05222, EC 2.7.7.62). Catalysed by adenosylcobinamide-phosphate guanylyltransferase: TUZN_1655.
Adenosine-GDP-cobinamide + alpha-Ribazole <=> Cobamide coenzyme. Cobamide coenzyme + GMP <=> Adenosine-GDP-cobinamide + alpha-Ribazole (R05223, EC 2.7.8.26). Catalysed by adenosylcobinamide-GDP ribazoletransferase: TUZN_1649.
3-Oxoadipyl-CoA <=> Succinyl-CoA. Succinyl-CoA + Acetyl-CoA <=> CoA + 3-Oxoadipyl-CoA (R00829, EC 2.3.1.16). Catalysed by acetyl-CoA acyltransferase: TUZN_0689.
Nicotinate D-ribonucleotide <=> Deamino-NAD+. ATP + Nicotinate D-ribonucleotide <=> Diphosphate + Deamino-NAD+ (R03005, EC 2.7.7.1). Catalysed by nicotinamide-nucleotide adenylyltransferase: TUZN_0845, TUZN_1939.
Deamino-NAD+ <=> NAD+. ATP + Deamino-NAD+ + Ammonia <=> AMP + Diphosphate + NAD+ (R00189, EC 6.3.1.5). Catalysed by NAD+ synthase: TUZN_0266, TUZN_0912.
L-Leucine <=> 4-Methyl-2-oxopentanoate. L-Leucine + 2-Oxoglutarate <=> 4-Methyl-2-oxopentanoate + L-Glutamate (R01090, EC 2.6.1.42). Catalysed by branched-chain amino acid aminotransferase: TUZN_1299.
3-Methylbutanoyl-CoA <=> 3-Methylcrotonyl-CoA. 3-Methylbutanoyl-CoA + FAD <=> 3-Methylcrotonyl-CoA + FADH2 (R04095, EC 1.3.8.7). Catalysed by acyl-CoA dehydrogenase: TUZN_0939.
Oxaloacetate <=> L-Aspartate. L-Aspartate + 2-Oxoglutarate <=> Oxaloacetate + L-Glutamate (R00355, EC 2.6.1.1). Catalysed by aspartate aminotransferase: TUZN_0565, TUZN_1756.
Indoleglycerol phosphate <=> Indole. Indoleglycerol phosphate <=> Indole + D-Glyceraldehyde 3-phosphate (R02340, EC 4.2.1.20). Catalysed by tryptophan synthase alpha chain: TUZN_2096; tryptophan synthase beta chain: TUZN_1127, TUZN_2098.
Nitric oxide <=> Nitrous oxide. 2 Nitric oxide + 2 Ferrocytochrome c + 2 H+ <=> Nitrous oxide + 2 Ferricytochrome c + H2O (R00294, EC 1.7.2.5). Catalysed by nitric oxide reductase subunit B: TUZN_1529.
7-Carboxy-7-carbaguanine <=> 7-Cyano-7-carbaguanine. 2 ATP + Ammonia + 7-Carboxy-7-carbaguanine <=> 2 AMP + 2 Diphosphate + 7-Cyano-7-carbaguanine (R09978, EC 6.3.4.20). Catalysed by 7-cyano-7-deazaguanine synthase: TUZN_0785.
Acetate <=> Acetyl-CoA. ATP + Acetate + CoA <=> AMP + Diphosphate + Acetyl-CoA (R00235, EC 6.2.1.1). Catalysed by acetyl-CoA synthetase: TUZN_0204, TUZN_0208, TUZN_1743, TUZN_2145, TUZN_2216.
IMP <=> Inosine. IMP + H2O <=> Inosine + Orthophosphate (R01126, EC 3.1.3.5). Catalysed by 5'/3'-nucleotidase: TUZN_1262, TUZN_2082.
AMP <=> Adenosine. AMP + H2O <=> Adenosine + Orthophosphate (R00183, EC 3.1.3.5). Catalysed by 5'/3'-nucleotidase: TUZN_1262, TUZN_2082.
(S)-Malate <=> Glyoxylate. (S)-Malate + CoA <=> Acetyl-CoA + H2O + Glyoxylate (R00472, EC 2.3.3.9). Catalysed by malate synthase: TUZN_0510.
ADP-glucose <=> Amylose. ADP-glucose + Amylose <=> ADP + Amylose (R02421, EC 2.4.1.21). Catalysed by starch synthase: TUZN_2094.
L-Threonine <=> 2-Oxobutanoate. L-Threonine <=> 2-Oxobutanoate + Ammonia (R00996, EC 4.3.1.19). Catalysed by threonine dehydratase: TUZN_0538.
D-Fructose 6-phosphate <=> D-Glucosamine 6-phosphate. L-Glutamine + D-Fructose 6-phosphate <=> L-Glutamate + D-Glucosamine 6-phosphate (R00768, EC 2.6.1.16). Catalysed by glutamine---fructose-6-phosphate transaminase (isomerizing): TUZN_0248, TUZN_0328.
Ammonia <=> L-Glutamine. ATP + L-Glutamate + Ammonia <=> ADP + Orthophosphate + L-Glutamine (R00253, EC 6.3.1.2). Catalysed by glutamine synthetase: TUZN_0268.
(2R)-3-Sulfolactate <=> 3-Sulfopyruvate. (2R)-3-Sulfolactate + NAD+ <=> 3-Sulfopyruvate + NADH + H+ (R07136, EC 1.1.1.37). Catalysed by malate dehydrogenase: TUZN_2130.
L-Tyrosine <=> 3-(4-Hydroxyphenyl)pyruvate. L-Tyrosine + 2-Oxoglutarate <=> 3-(4-Hydroxyphenyl)pyruvate + L-Glutamate (R00734, EC 2.6.1.1, 2.6.1.9). Catalysed by aspartate aminotransferase: TUZN_0565, TUZN_1756; histidinol-phosphate aminotransferase: TUZN_0584.
L-Serine <=> Pyruvate. L-Serine <=> Pyruvate + Ammonia (R00220, EC 4.3.1.19). Catalysed by threonine dehydratase: TUZN_0538.
D-Glucose 1-phosphate <=> dTDP-glucose. dTTP + D-Glucose 1-phosphate <=> Diphosphate + dTDP-glucose (R02328, EC 2.7.7.24). Catalysed by glucose-1-phosphate thymidylyltransferase: TUZN_0249.
GDP-4-dehydro-6-deoxy-D-mannose <=> GDP-4-amino-4,6-dideoxy-alpha-D-mannose. GDP-4-amino-4,6-dideoxy-alpha-D-mannose + 2-Oxoglutarate <=> GDP-4-dehydro-6-deoxy-D-mannose + L-Glutamate (R10460, EC 2.6.1.102). Catalysed by perosamine synthetase: TUZN_1781.
1D-myo-Inositol 3-phosphate <=> myo-Inositol. 1D-myo-Inositol 3-phosphate + H2O <=> myo-Inositol + Orthophosphate (R01187, EC 3.1.3.25). Catalysed by myo-inositol-1(or 4)-monophosphatase: TUZN_1800.
(S)-1-Pyrroline-5-carboxylate <=> L-Proline. L-Proline + NADP+ <=> (S)-1-Pyrroline-5-carboxylate + NADPH + H+ (R01251, EC 1.5.1.2). Catalysed by pyrroline-5-carboxylate reductase: TUZN_1793.
Dihydrolipoylprotein <=> Lipoylprotein. Dihydrolipoylprotein + NAD+ <=> Lipoylprotein + NADH + H+ (R03815, EC 1.8.1.4). Catalysed by dihydrolipoyl dehydrogenase: TUZN_0270, TUZN_1030.
Adenylyl sulfate <=> Sulfite. AMP + Sulfite + FAD <=> Adenylyl sulfate + FADH2 (R08553, EC 1.8.99.2). Catalysed by adenylylsulfate reductase, subunit A: TUZN_0715; adenylylsulfate reductase, subunit B: TUZN_0714.
(S)-1-Pyrroline-5-carboxylate <=> L-Proline. L-Proline + NAD+ <=> (S)-1-Pyrroline-5-carboxylate + NADH + H+ (R01248, EC 1.5.1.2). Catalysed by pyrroline-5-carboxylate reductase: TUZN_1793.
GMP <=> Guanosine. GMP + H2O <=> Guanosine + Orthophosphate (R01227, EC 3.1.3.5). Catalysed by 5'/3'-nucleotidase: TUZN_1262, TUZN_2082.
Prephenate <=> Phenylpyruvate. Prephenate <=> Phenylpyruvate + H2O + CO2 (R01373, EC 4.2.1.51). Catalysed by prephenate dehydratase: TUZN_0109.
Phenylpyruvate <=> L-Phenylalanine. L-Phenylalanine + 2-Oxoglutarate <=> Phenylpyruvate + L-Glutamate (R00694, EC 2.6.1.1, 2.6.1.9). Catalysed by aspartate aminotransferase: TUZN_0565, TUZN_1756; histidinol-phosphate aminotransferase: TUZN_0584.
Prephenate <=> 3-(4-Hydroxyphenyl)pyruvate. Prephenate + NAD+ <=> 3-(4-Hydroxyphenyl)pyruvate + CO2 + NADH + H+ (R01728, EC 1.3.1.12). Catalysed by prephenate dehydrogenase: TUZN_1792.
4-Aminobutanoate <=> Succinate semialdehyde. 4-Aminobutanoate + 2-Oxoglutarate <=> Succinate semialdehyde + L-Glutamate (R01648, EC 2.6.1.19). Catalysed by 4-aminobutyrate aminotransferase: TUZN_0558.
L-Arogenate <=> L-Phenylalanine. L-Arogenate <=> L-Phenylalanine + H2O + CO2 (R00691, EC 4.2.1.51). Catalysed by prephenate dehydratase: TUZN_0109.
Starch <=> D-Glucose 1-phosphate. Starch + Orthophosphate <=> Amylose + D-Glucose 1-phosphate (R02111, EC 2.4.1.1). Catalysed by glycogen phosphorylase: TUZN_2157; 4-alpha-glucanotransferase: TUZN_0346.
Hexadecanoic acid <=> Palmitoyl-CoA. ATP + Hexadecanoic acid + CoA <=> AMP + Palmitoyl-CoA + Diphosphate (R01280, EC 6.2.1.3). Catalysed by long-chain-fatty-acid---CoA ligase: TUZN_0694.
Ubiquinone + NADH + H+ => Ubiquinol + NAD+. Ubiquinone + NADH + H+ + 4 H+ <=> Ubiquinol + NAD+ + 4 H+ (R11945, EC 7.1.1.2). Catalysed by NADH-quinone oxidoreductase subunit A: TUZN_0989, TUZN_1675; NADH-quinone oxidoreductase subunit B: TUZN_1211; NADH-quinone oxidoreductase subunit C: TUZN_1212; NADH-quinone oxidoreductase subunit D: TUZN_0988; NADH-quinone oxidoreductase subunit H: TUZN_2180; NADH-quinone oxidoreductase subunit J: TUZN_2176; NADH-quinone oxidoreductase subunit K: TUZN_2177; NADH-quinone oxidoreductase subunit M: TUZN_2175; NADH-quinone oxidoreductase subunit N: TUZN_0995.
D-Ribose 5-phosphate <=> 5-Phospho-alpha-D-ribose 1-diphosphate. ATP + D-Ribose 5-phosphate <=> AMP + 5-Phospho-alpha-D-ribose 1-diphosphate (R01049, EC 2.7.6.1). Catalysed by ribose-phosphate pyrophosphokinase: TUZN_0671.
(Glc)3 (GlcNAc)2 (Man)9 (PP-Dol)1 + Protein asparagine <=> Dolichyl diphosphate + (Glc)3 (GlcNAc)2 (Man)9 (Asn)1. Protein asparagine + G00008 <=> Dolichyl diphosphate + G00009 (R05976, EC 2.4.99.18). Catalysed by dolichyl-diphosphooligosaccharide---protein glycosyltransferase: TUZN_0151.
ADP + Orthophosphate <=> ATP + H2O. ATP + H2O <=> ADP + Orthophosphate (R00086, EC 3.6.1.15). Catalysed by nucleoside-triphosphatase: TUZN_1663.
Plastoquinol + Oxidized plastocyanin => Plastoquinone + Reduced plastocyanin. Plastoquinol + 2 Oxidized plastocyanin + 2 H+ <=> Plastoquinone + 2 Reduced plastocyanin + 4 H+ (R03817, EC 7.1.1.6). Catalysed by cytochrome b6-f complex iron-sulfur subunit: TUZN_1070.
2-Oxoadipate <=> Glutaryl-CoA. 2-Oxoadipate + CoA + NAD+ <=> Glutaryl-CoA + CO2 + NADH + H+ (R01933, EC 1.2.1.-). Catalysed by dihydrolipoyl dehydrogenase: TUZN_0270, TUZN_1030.
3-Oxostearoyl-[acp] <=> (3R)-3-Hydroxyoctadecanoyl-[acyl-carrier protein]. 3-Oxostearoyl-[acp] + NADPH + H+ <=> (3R)-3-Hydroxyoctadecanoyl-[acyl-carrier protein] + NADP+ (R07763, EC 1.1.1.100). Catalysed by 3-oxoacyl-[acyl-carrier protein] reductase: TUZN_0431, TUZN_1259, TUZN_1590.
Retinol <=> Retinal. Retinol + NAD+ <=> Retinal + NADH + H+ (R02124, EC 1.1.1.1). Catalysed by alcohol dehydrogenase, propanol-preferring: TUZN_2066.
3-Oxopropanoate <=> beta-Alanine. beta-Alanine + 2-Oxoglutarate <=> 3-Oxopropanoate + L-Glutamate (R00908, EC 2.6.1.19). Catalysed by 4-aminobutyrate aminotransferase: TUZN_0558.
Propanoyl-CoA <=> 2-Methylacetoacetyl-CoA. Propanoyl-CoA + Acetyl-CoA <=> CoA + 2-Methylacetoacetyl-CoA (R00927, EC 2.3.1.16). Catalysed by acetyl-CoA acyltransferase: TUZN_0689.
L-Glutamate <=> L-Glutamine. L-Glutamine + H2O <=> L-Glutamate + Ammonia (R00256, EC 6.3.5.5). Catalysed by carbamoyl-phosphate synthase large subunit: TUZN_1891; carbamoyl-phosphate synthase small subunit: TUZN_0804.
2-Oxoglutarate <=> L-Glutamate. 2 L-Glutamate + NADP+ <=> L-Glutamine + 2-Oxoglutarate + NADPH + H+ (R00114, EC 1.4.1.13). Catalysed by glutamate synthase (NADPH) small chain: TUZN_1489.
2-Oxoglutarate <=> L-Glutamate. L-Glutamate + NAD+ + H2O <=> 2-Oxoglutarate + Ammonia + NADH + H+ (R00243, EC 1.4.1.2). Catalysed by glutamate dehydrogenase: TUZN_0098, TUZN_2165.
(4R)-4-Hydroxy-2-oxoglutarate <=> L-erythro-4-Hydroxyglutamate. L-erythro-4-Hydroxyglutamate + 2-Oxoglutarate <=> (4R)-4-Hydroxy-2-oxoglutarate + L-Glutamate (R05052, EC 2.6.1.1). Catalysed by aspartate aminotransferase: TUZN_0565, TUZN_1756.
Glyoxylate <=> Glycolate. Glycolate + Acceptor <=> Glyoxylate + Reduced acceptor (R00476, EC 1.1.99.14). Catalysed by glycolate dehydrogenase FAD-linked subunit: TUZN_0429, TUZN_0511.
Ammonia <=> Carbamoyl phosphate. ATP + Ammonia + HCO3- <=> ADP + Carbamoyl phosphate + H2O (R00150, EC 2.7.2.2). Catalysed by carbamate kinase: TUZN_0442.
Acetate <=> Acetyl-CoA. ATP + Acetate + CoA <=> ADP + Acetyl-CoA + Orthophosphate (R00229, EC 6.2.1.13). Catalysed by acetate---CoA ligase (ADP-forming) subunit alpha: TUZN_1459; acetate---CoA ligase (ADP-forming) subunit beta: TUZN_1460; acetate---CoA ligase (ADP-forming): TUZN_1857.
Acetate <=> Acetyl adenylate. ATP + Acetate <=> Diphosphate + Acetyl adenylate (R00316, EC 6.2.1.1). Catalysed by acetyl-CoA synthetase: TUZN_0204, TUZN_0208, TUZN_1743, TUZN_2145, TUZN_2216.
Acetyl adenylate <=> Acetyl-CoA. Acetyl adenylate + CoA <=> AMP + Acetyl-CoA (R00236, EC 6.2.1.1). Catalysed by acetyl-CoA synthetase: TUZN_0204, TUZN_0208, TUZN_1743, TUZN_2145, TUZN_2216.
(S)-Lactate <=> Lactoyl-CoA. Lactoyl-CoA + Propanoate <=> (S)-Lactate + Propanoyl-CoA (R01449, EC 2.8.3.1). Catalysed by propionate CoA-transferase: TUZN_1319.
Acetyl phosphate <=> Acetate. Acetyl phosphate + H2O <=> Acetate + Orthophosphate (R00317, EC 3.6.1.7). Catalysed by acylphosphatase: TUZN_0648, TUZN_0749.
Pyruvate <=> Acetyl-CoA. Pyruvate + CoA + NAD+ <=> Acetyl-CoA + CO2 + NADH + H+ (R00209, EC 1.2.1.104). Catalysed by pyruvate dehydrogenase E1 component subunit alpha: TUZN_1027; pyruvate dehydrogenase E1 component subunit beta: TUZN_1028; dihydrolipoyl dehydrogenase: TUZN_0270, TUZN_1030; pyruvate dehydrogenase E2 component (dihydrolipoyllysine-residue acetyltransferase): TUZN_1029.
L-Cysteate <=> 3-Sulfopyruvate. L-Cysteate + 2-Oxoglutarate <=> 3-Sulfopyruvate + L-Glutamate (R02433, EC 2.6.1.1). Catalysed by aspartate aminotransferase: TUZN_0565, TUZN_1756.
Pyruvate <=> Mercaptopyruvate. Mercaptopyruvate + Thioredoxin <=> Hydrogen sulfide + Pyruvate + Thioredoxin disulfide (R03105, EC 2.8.1.2). Catalysed by thiosulfate/3-mercaptopyruvate sulfurtransferase: TUZN_1033.
3-Sulfinylpyruvate <=> 3-Sulfino-L-alanine. 3-Sulfino-L-alanine + 2-Oxoglutarate <=> 3-Sulfinylpyruvate + L-Glutamate (R02619, EC 2.6.1.1). Catalysed by aspartate aminotransferase: TUZN_0565, TUZN_1756.
Mercaptopyruvate <=> L-Cysteine. L-Cysteine + 2-Oxoglutarate <=> Mercaptopyruvate + Glutamate (R00896, EC 2.6.1.1). Catalysed by aspartate aminotransferase: TUZN_0565, TUZN_1756.
Phosphoenolpyruvate <=> Pyruvate. Nucleoside triphosphate + Pyruvate <=> NDP + Phosphoenolpyruvate (R02320, EC 2.7.1.40). Catalysed by pyruvate kinase: TUZN_1601.
Glyoxylate <=> Glycolate. Glycolate + NAD+ <=> Glyoxylate + NADH + H+ (R00717, EC 1.1.1.26). Catalysed by glyoxylate reductase: TUZN_0679.
2-Oxoglutarate <=> Succinyl-CoA. 2-Oxoglutarate + CoA + NAD+ <=> Succinyl-CoA + CO2 + NADH + H+ (R08549, EC 1.2.1.105). Catalysed by dihydrolipoyl dehydrogenase: TUZN_0270, TUZN_1030.
2-Methylpropanoyl-CoA <=> 2-Methylprop-2-enoyl-CoA. 2-Methylpropanoyl-CoA + Acceptor <=> 2-Methylprop-2-enoyl-CoA + Reduced acceptor (R02661, EC 1.3.8.7). Catalysed by acyl-CoA dehydrogenase: TUZN_0939.
(S)-3-Hydroxyisobutyrate <=> (S)-Methylmalonate semialdehyde. (S)-3-Hydroxyisobutyrate + NAD+ <=> (S)-Methylmalonate semialdehyde + NADH + H+ (R05066, EC 1.1.1.31). Catalysed by 3-hydroxyisobutyrate dehydrogenase: TUZN_0668, TUZN_0859.
Mandelonitrile <=> Prunasin. Prunasin + H2O <=> Mandelonitrile + D-Glucose (R02558, EC 3.2.1.21). Catalysed by beta-glucosidase: TUZN_2005.
Prunasin <=> Amygdalin. Prunasin + D-Glucose <=> Amygdalin + H2O (R02985, EC 3.2.1.21). Catalysed by beta-glucosidase: TUZN_2005.
Quercetin <=> Isoquercitrin. Isoquercitrin + H2O <=> Quercetin + beta-D-Glucose (R13065, EC 3.2.1.21). Catalysed by beta-glucosidase: TUZN_2005.
Itaconate <=> Itaconyl-CoA. ATP + Itaconate + CoA <=> ADP + Orthophosphate + Itaconyl-CoA (R02404, EC 6.2.1.5). Catalysed by succinyl-CoA synthetase alpha subunit: TUZN_0536; succinyl-CoA synthetase beta subunit: TUZN_0535.
D-Fructose 6-phosphate <=> D-Fructose 1,6-bisphosphate. Diphosphate + D-Fructose 6-phosphate <=> Orthophosphate + D-Fructose 1,6-bisphosphate (R00764, EC 2.7.1.90). Catalysed by ATP-dependent phosphofructokinase / diphosphate-dependent phosphofructokinase: TUZN_0389.
GDP <=> GTP. GTP + Pyruvate <=> GDP + Phosphoenolpyruvate (R00430, EC 2.7.1.40). Catalysed by pyruvate kinase: TUZN_1601.
GTP <=> 3',5'-Cyclic GMP. GTP <=> 3',5'-Cyclic GMP + Diphosphate (R00434, EC 4.6.1.1). Catalysed by adenylate cyclase, class 2: TUZN_1610.
Xanthosine 5'-phosphate <=> Xanthosine. Xanthosine 5'-phosphate + H2O <=> Xanthosine + Orthophosphate (R02719, EC 3.1.3.5). Catalysed by 5'/3'-nucleotidase: TUZN_1262, TUZN_2082.
dGTP <=> dGMP. dGTP + H2O <=> dGMP + Diphosphate (R01855, EC 3.6.1.-). Catalysed by XTP/dITP diphosphohydrolase: TUZN_2126.
Deoxyguanosine <=> dGMP. dGMP + H2O <=> Deoxyguanosine + Orthophosphate (R01968, EC 3.1.3.5). Catalysed by 5'/3'-nucleotidase: TUZN_1262, TUZN_2082.

The pathway described above: Metabolic pathways - Thermoproteus uzoniensis
KEGG pathway tuz01100
